A KEGG organism pathway
Organism: Vigna angularis (adzuki bean) (Eukaryotes > Plants > Eudicots > Pea family) (part 12 of 12)
Projected from a reference pathway through KEGG orthologs, so not all of it need apply to this organism.

Further reactions:
* O-1-Alk-1-enyl-2-acyl-sn-glycero-3-phosphoethanolamine <=> 1-Alkenyl-2-acylglycerol. O-1-Alk-1-enyl-2-acyl-sn-glycero-3-phosphoethanolamine + H2O <=> 1-Alkenyl-2-acylglycerol + Ethanolamine phosphate (R07381, EC 3.1.4.3). Catalysed by phospholipase C: 108319795, 108332168, 108343479, 108347144.
* O-1-Alk-1-enyl-2-acyl-sn-glycero-3-phosphoethanolamine <=> 1-Alkenyl-2-acylglycerol. O-1-Alk-1-enyl-2-acyl-sn-glycero-3-phosphoethanolamine + CMP <=> 1-Alkenyl-2-acylglycerol + CDP-ethanolamine (R07384, EC 2.7.8.1). Catalysed by ethanolaminephosphotransferase: 108335112, 108340791.
* O-1-Alk-1-enyl-2-acyl-sn-glycero-3-phosphoethanolamine <=> 2-Acyl-1-(1-alkenyl)-sn-glycero-3-phosphate. O-1-Alk-1-enyl-2-acyl-sn-glycero-3-phosphoethanolamine + H2O <=> 2-Acyl-1-(1-alkenyl)-sn-glycero-3-phosphate + Ethanolamine (R07385, EC 3.1.4.4). Catalysed by phospholipase D1/2: 108320624, 108321294, 108322306, 108323330, 108323478, 108324250, 108330787, 108331050, 108333372, 108333925, 108334641, 108338311, 108343560, 108347502; phospholipase D3/4: 108330059.
* Phosphatidylinositol-3,4,5-trisphosphate <=> 1-Phosphatidyl-D-myo-inositol 4,5-bisphosphate. Phosphatidylinositol-3,4,5-trisphosphate + H2O <=> 1-Phosphatidyl-D-myo-inositol 4,5-bisphosphate + Orthophosphate (R04513, EC 3.1.3.67). Catalysed by phosphatidylinositol-3,4,5-trisphosphate 3-phosphatase and dual-specificity protein phosphatase PTEN: 108322071, 108328909, 108335944.
* D-Galactosyl-N-acetyl-D-galactosaminyl-(N-acetylneuraminyl)-D-galactosyl-D-glucosylceramide <=> N-Acetyl-D-galactosaminyl-(N-acetylneuraminyl)-D-galactosyl-D-glucosylceramide. D-Galactosyl-N-acetyl-D-galactosaminyl-(N-acetylneuraminyl)-D-galactosyl-D-glucosylceramide + H2O <=> N-Acetyl-D-galactosaminyl-(N-acetylneuraminyl)-D-galactosyl-D-glucosylceramide + D-Galactose (R04633, EC 3.2.1.23). Catalysed by beta-galactosidase: 108334217.
* N-Acetyl-D-galactosaminyl-(N-acetylneuraminyl)-D-galactosyl-D-glucosylceramide <=> GM3. N-Acetyl-D-galactosaminyl-(N-acetylneuraminyl)-D-galactosyl-D-glucosylceramide + H2O <=> GM3 + N-Acetyl-D-galactosamine (R04586, EC 3.2.1.52). Catalysed by hexosaminidase: 108326537, 108329235, 108332480, 108333621.
* 5-Hydroxyindoleacetaldehyde <=> 5-Hydroxyindoleacetate. 5-Hydroxyindoleacetaldehyde + NAD+ + H2O <=> 5-Hydroxyindoleacetate + H+ + NADH (R04903, EC 1.2.1.3). Catalysed by aldehyde dehydrogenase (NAD+): 108319579, 108321467, 108323694, 108323921, 108332188, 108334187, 108335268, 108338579, 108342198, 108346120; aldehyde dehydrogenase family 7 member A1: 108331606.
* 5-Hydroxykynurenamine <=> 5-Hydroxykynurenine. 5-Hydroxykynurenamine + CO2 <=> 5-Hydroxykynurenine (R04909, EC 4.1.1.28). Catalysed by aromatic-L-amino-acid/L-tryptophan decarboxylase: 108323221, 108341600.
* L-Selenocystathionine <=> Selenohomocysteine. L-Selenocystathionine + H2O <=> Selenohomocysteine + Ammonia + Pyruvate (R04941, EC 4.4.1.13). Catalysed by cysteine-S-conjugate beta-lyase: 108329120.
* Selenohomocysteine <=> L-Selenomethionine. Selenohomocysteine + 5-Methyltetrahydropteroyltri-L-glutamate <=> L-Selenomethionine + Tetrahydropteroyltri-L-glutamate (R09365, EC 2.1.1.14). Catalysed by 5-methyltetrahydropteroyltriglutamate--homocysteine methyltransferase: 108328999, 108342855, 108346056.
* L-Selenomethionine <=> Methaneselenol. L-Selenomethionine + H2O <=> Methaneselenol + Ammonia + 2-Oxobutanoate (R04770, EC 4.4.1.11). Catalysed by methionine-gamma-lyase: 108322813, 108341975.
* L-Selenomethionine <=> Se-Methylselenomethionine. S-Adenosyl-L-methionine + L-Selenomethionine <=> S-Adenosyl-L-homocysteine + Se-Methylselenomethionine (R04772, EC 2.1.1.12). Catalysed by methionine S-methyltransferase: 108343150.
* L-Selenomethionine <=> Selenomethionyl-tRNA(Met). ATP + L-Selenomethionine + tRNA(Met) <=> AMP + Diphosphate + Selenomethionyl-tRNA(Met) (R04773, EC 6.1.1.10). Catalysed by methionyl-tRNA synthetase: 108324034, 108340578.
* GA1 <=> GA2. GA1 + H2O <=> GA2 + D-Galactose (R05112, EC 3.2.1.23). Catalysed by beta-galactosidase: 108334217.
* GA2 <=> Lactosylceramide. GA2 + H2O <=> Lactosylceramide + N-Acetyl-D-galactosamine (R03492, EC 3.2.1.52). Catalysed by hexosaminidase: 108326537, 108329235, 108332480, 108333621.
* Guanosine 3'-phosphate <=> Guanosine. Guanosine 3'-phosphate + H2O <=> Guanosine + Orthophosphate (R02148, EC 3.1.3.6). Catalysed by 5'/3'-nucleotidase: 108320794, 108323318, 108331114, 108333090.
* trans-3-Chloroacrylic acid <=> trans-3-Chloroallyl aldehyde. trans-3-Chloroallyl aldehyde + H2O <=> trans-3-Chloroacrylic acid + 2 H+ (R05237, EC 1.2.1.3). Catalysed by aldehyde dehydrogenase (NAD+): 108319579, 108321467, 108323694, 108323921, 108332188, 108334187, 108335268, 108338579, 108342198, 108346120.
* trans-3-Chloroallyl aldehyde <=> trans-3-Chloro-2-propene-1-ol. trans-3-Chloro-2-propene-1-ol + NAD+ <=> trans-3-Chloroallyl aldehyde + NADH + H+ (R05233, EC 1.1.1.1). Catalysed by alcohol dehydrogenase: 108327711, 108346073, 108347179; S-(hydroxymethyl)glutathione dehydrogenase / alcohol dehydrogenase: 108319979, 108323015, 108324969, 108338270, 108339775.
* cis-3-Chloroacrylic acid <=> cis-3-Chloroallyl aldehyde. cis-3-Chloroallyl aldehyde + H2O <=> cis-3-Chloroacrylic acid + 2 H+ (R05238, EC 1.2.1.3). Catalysed by aldehyde dehydrogenase (NAD+): 108319579, 108321467, 108323694, 108323921, 108332188, 108334187, 108335268, 108338579, 108342198, 108346120.
* cis-3-Chloroallyl aldehyde <=> cis-3-Chloro-2-propene-1-ol. cis-3-Chloro-2-propene-1-ol + NAD+ <=> cis-3-Chloroallyl aldehyde + NADH + H+ (R05234, EC 1.1.1.1). Catalysed by alcohol dehydrogenase: 108327711, 108346073, 108347179; S-(hydroxymethyl)glutathione dehydrogenase / alcohol dehydrogenase: 108319979, 108323015, 108324969, 108338270, 108339775.
* Chloroacetic acid <=> Chloroacetaldehyde. Chloroacetaldehyde + NAD+ + H2O <=> Chloroacetic acid + NADH + H+ (R05286, EC 1.2.1.3). Catalysed by aldehyde dehydrogenase (NAD+): 108319579, 108321467, 108323694, 108323921, 108332188, 108334187, 108335268, 108338579, 108342198, 108346120.
* 1-Phosphatidyl-1D-myo-inositol 3,5-bisphosphate <=> 1-Phosphatidyl-1D-myo-inositol 3-phosphate. ATP + 1-Phosphatidyl-1D-myo-inositol 3-phosphate <=> ADP + 1-Phosphatidyl-1D-myo-inositol 3,5-bisphosphate (R05802, EC 2.7.1.150). Catalysed by 1-phosphatidylinositol-3-phosphate 5-kinase: 108326069, 108342837, 108343031, 108347388.
* L-Allothreonine <=> Glycine. L-Allothreonine <=> Glycine + Acetaldehyde (R06171, EC 4.1.2.48). Catalysed by threonine aldolase: 108323130, 108344767.
* Kaempferol <=> Quercetin. Kaempferol + [Reduced NADPH---hemoprotein reductase] + Oxygen <=> Quercetin + [Oxidized NADPH---hemoprotein reductase] + H2O (R06538, EC 1.14.14.82). Catalysed by flavonoid 3'-monooxygenase: 108329986, 108336235.
* (-)-Epicatechin <=> Cyanidin. (-)-Epicatechin + 2 NADP+ <=> Cyanidin + 2 NADPH + H+ (R06542, EC 1.3.1.77). Catalysed by anthocyanidin reductase: 108323842, 108337959.
* Cyanidin <=> Leucocyanidin. Cyanidin + Succinate + CO2 + 2 H2O <=> Leucocyanidin + 2-Oxoglutarate + Oxygen + H+ (R05036, EC 1.14.20.4). Catalysed by anthocyanidin synthase: 108335234.
* Leucocyanidin <=> Taxifolin. Leucocyanidin + NADP+ <=> Taxifolin + NADPH + H+ (R03636, EC 1.1.1.219). Catalysed by bifunctional dihydroflavonol 4-reductase/flavanone 4-reductase: 108324448, 108324922, 108336257, 108336367.
* Leucocyanidin <=> Taxifolin. Leucocyanidin + 2-Oxoglutarate + Oxygen <=> Taxifolin + Succinate + CO2 + H2O (R05723, EC 1.14.20.4). Catalysed by anthocyanidin synthase: 108335234.
* 1-(1-Alkenyl)-sn-glycero-3-phosphoethanolamine <=> O-1-Alk-1-enyl-2-acyl-sn-glycero-3-phosphoethanolamine. O-1-Alk-1-enyl-2-acyl-sn-glycero-3-phosphoethanolamine + H2O <=> 1-(1-Alkenyl)-sn-glycero-3-phosphoethanolamine + Carboxylate (R07379, EC 3.1.1.4). Catalysed by secretory phospholipase A2: 108344720; TAG lipase / steryl ester hydrolase / phospholipase A2 / LPA acyltransferase: 108323295, 108326398.
* Teasterone <=> Cathasterone. Cathasterone + Oxygen + Reduced acceptor <=> Teasterone + H2O + Acceptor (R07431, EC 1.14.-.-). Catalysed by 3-epi-6-deoxocathasterone 23-monooxygenase: 108335338, 108336674; 3-epi-6-deoxocathasterone 23-monooxygenase: 108323332.
* Cathasterone <=> 6-Oxocampestanol. 6-Oxocampestanol + Oxygen + NADPH <=> Cathasterone + NADP+ + H2O (R07430, EC 1.14.13.-). Catalysed by steroid 22S-hydroxylase: 108334671, 108335822.
* Campestanol <=> 6-Deoxocathasterone. Campestanol + Oxygen + [Reduced NADPH---hemoprotein reductase] <=> 6-Deoxocathasterone + [Oxidized NADPH---hemoprotein reductase] + H2O (R07454, EC 1.14.14.178). Catalysed by steroid 22S-hydroxylase: 108334671, 108335822.
* Typhasterol <=> Castasterone. Typhasterol + NADPH + H+ + Oxygen <=> Castasterone + NADP+ + H2O (R07470, EC 1.14.-.-). Catalysed by typhasterol/6-deoxotyphasterol 2alpha-hydroxylase: 108346363.
* Abscisic acid glucose ester <=> Abscisate. Abscisate + UDP-glucose <=> Abscisic acid glucose ester + UDP (R07575, EC 2.4.1.263). Catalysed by abscisate beta-glucosyltransferase: 108341782.
* Daidzin <=> Daidzein. Daidzein + UDP-glucose <=> Daidzin + UDP (R07720, EC 2.4.1.170). Catalysed by isoflavone 7-O-glucosyltransferase: 108344639, 108344857.
* 9-cis-Retinol <=> 9-cis-Retinal. 9-cis-Retinol + NADP+ <=> 9-cis-Retinal + NADPH + H+ (R08383, EC 1.1.1.-). Catalysed by dehydrogenase/reductase SDR family member 4: 108335009, 108343249; retinol dehydrogenase 12: 108322985.
* N-Acetyl-D-galactosamine <=> N-Acetyl-alpha-D-galactosamine 1-phosphate. N-Acetyl-D-galactosamine + ATP <=> N-Acetyl-alpha-D-galactosamine 1-phosphate + ADP (R08967, EC 2.7.1.157). Catalysed by N-acetylgalactosamine kinase: 108329962.
* 7(1)-Hydroxychlorophyll a <=> Chlorophyll b. 7(1)-Hydroxychlorophyll a + NAD+ <=> Chlorophyll b + NADH + H+ (R09069, EC 1.1.1.294). Catalysed by chlorophyll(ide) b reductase: 108340418, 108346118.
* Chlorophyll b <=> Chlorophyllide b. Chlorophyllide b + Phytyl diphosphate <=> Chlorophyll b + Diphosphate (R09067, EC 2.5.1.62). Catalysed by chlorophyll/bacteriochlorophyll a synthase: 108320403.
* Chlorophyll b <=> Chlorophyllide b. Chlorophyll b + H2O <=> Chlorophyllide b + Phytol (R09068, EC 3.1.1.14). Catalysed by chlorophyllase: 108325428, 108345122, 108345314.
* 7(1)-Hydroxychlorophyll a <=> Chlorophyll b. 7(1)-Hydroxychlorophyll a + NADP+ <=> Chlorophyll b + NADPH + H+ (R09070, EC 1.1.1.294). Catalysed by chlorophyll(ide) b reductase: 108340418, 108346118.
* 7(1)-Hydroxychlorophyll a <=> Chlorophyll a. 7(1)-Hydroxychlorophyll a + 2 Reduced ferredoxin + 2 H+ <=> Chlorophyll a + 2 Oxidized ferredoxin + H2O (R09071, EC 1.17.7.2). Catalysed by 7-hydroxymethyl chlorophyll a reductase: 108326663.
* Links Long-chain acyl-CoA and CoA. Long-chain acyl-CoA + H2O <=> Long-chain fatty acid + CoA (R09450, EC 3.1.2.2). Catalysed by acyl-coenzyme A thioesterase 1/2/4: 108321169, 108321188.
* Leukotriene C4 <=> Leukotriene D4. Leukotriene C4 + H2O <=> Leukotriene D4 + L-Glutamate (R09875, EC 3.4.19.14). Catalysed by gamma-glutamyltranspeptidase / glutathione hydrolase / leukotriene-C4 hydrolase: 108327078, 108339151, 108343700.
* Linamarin <=> Acetone cyanohydrin. Linamarin + H2O <=> Acetone cyanohydrin + beta-D-Glucose (R10040, EC 3.2.1.21). Catalysed by beta-glucosidase: 108318797, 108320744, 108323619, 108323720, 108323729, 108326347, 108326889, 108333033, 108333159, 108333173, 108333875, 108334412, 108336233, 108339449, 108339454, 108339509, 108339510, 108339511, 108339532, 108339538, 108340405, 108340406, 108340789, 108342283; beta-glucosidase: 108326458, 108328189, 108336370, 108343393, 108343470, 108343916; beta-glucosidase: 108333040, 108333268, 108341163, 108343272, 108346114, 108346800, 108346809.
* Very-long-chain (3R)-3-hydroxyacyl-CoA <=> Very-long-chain 3-oxoacyl-CoA. Very-long-chain (3R)-3-hydroxyacyl-CoA + NADP+ <=> Very-long-chain 3-oxoacyl-CoA + NADPH + H+ (R10826, EC 1.1.1.330). Catalysed by 17beta-estradiol 17-dehydrogenase / very-long-chain 3-oxoacyl-CoA reductase: 108326779, 108328129, 108338600.
* Very-long-chain (3R)-3-hydroxyacyl-CoA <=> Very-long-chain trans-2,3-dehydroacyl-CoA. Very-long-chain (3R)-3-hydroxyacyl-CoA <=> Very-long-chain trans-2,3-dehydroacyl-CoA + H2O (R10827, EC 4.2.1.134). Catalysed by very-long-chain (3R)-3-hydroxyacyl-CoA dehydratase: 108319827, 108323452, 108332862.
* 1-Phosphatidyl-1D-myo-inositol 3,5-bisphosphate <=> 1-Phosphatidyl-1D-myo-inositol 5-phosphate. 1-Phosphatidyl-1D-myo-inositol 3,5-bisphosphate + H2O <=> 1-Phosphatidyl-1D-myo-inositol 5-phosphate + Orthophosphate (R10928, EC 3.1.3.95). Catalysed by myotubularin-related protein 1/2: 108326121.
* (S)-2-Aminobutanoate <=> 2-Oxobutanoate. (S)-2-Aminobutanoate + 2-Oxoglutarate <=> 2-Oxobutanoate + L-Glutamate (R10991, EC 2.6.1.42). Catalysed by branched-chain amino acid aminotransferase: 108329977, 108335980, 108337002, 108340103, 108341559.
* (S)-2-Aminobutanoate <=> 2-Oxobutanoate. L-Alanine + 2-Oxobutanoate <=> Pyruvate + (S)-2-Aminobutanoate (R10992, EC 2.6.1.44). Catalysed by alanine-glyoxylate transaminase / (R)-3-amino-2-methylpropionate-pyruvate transaminase: 108323918, 108328132, 108346215.
* (S)-2-Aminobutanoate <=> gamma-L-Glutamyl-L-2-aminobutyrate. ATP + L-Glutamate + (S)-2-Aminobutanoate <=> ADP + Orthophosphate + gamma-L-Glutamyl-L-2-aminobutyrate (R10993, EC 6.3.2.2). Catalysed by glutamate---cysteine ligase: 108347325.
* gamma-L-Glutamyl-L-2-aminobutyrate <=> Ophthalmate. ATP + gamma-L-Glutamyl-L-2-aminobutyrate + Glycine <=> ADP + Orthophosphate + Ophthalmate (R10994, EC 6.3.2.3). Catalysed by glutathione synthase: 108342361, 108342530, 108343314.
* 1-Phosphatidyl-1D-myo-inositol 3,5-bisphosphate <=> 1-Phosphatidyl-1D-myo-inositol 3-phosphate. 1-Phosphatidyl-1D-myo-inositol 3,5-bisphosphate + H2O <=> 1-Phosphatidyl-1D-myo-inositol 3-phosphate + Orthophosphate (R12124, EC 3.1.3.-). Catalysed by phosphatidylinositol 3,5-bisphosphate 5-phosphatase: 108331531, 108340283, 108344439, 108344756, 108347406.
* Polyprenol <=> Dolichol. Dolichol + NADP+ <=> Polyprenol + NADPH + H+ (R12299, EC 1.3.1.94). Catalysed by 3-oxo-5-alpha-steroid 4-dehydrogenase 3 / polyprenol reductase: 108324616, 108339543.
* Dolichol <=> Dolichyl phosphate. CTP + Dolichol <=> CDP + Dolichyl phosphate (R01018, EC 2.7.1.108). Catalysed by dolichol kinase: 108318799.
* Dolichol <=> Dolichal. Dolichol + NADP+ <=> Dolichal + NADPH + H+ (R13403, EC 1.1.1.441). Catalysed by polyprenol dehydrogenase [NAD(P)H]: 108329937.
* Dolichal <=> ditrans,polycis-Polyprenal. Dolichal + NADP+ <=> ditrans,polycis-Polyprenal + NADPH + H+ (R13444, EC 1.3.1.94). Catalysed by 3-oxo-5-alpha-steroid 4-dehydrogenase 3 / polyprenol reductase: 108324616, 108339543.
* C22972 <=> C22966 + Hexadecanoic acid. C22972 + H2O <=> C22966 + Hexadecanoic acid (R12687, EC 3.-.-.-). Catalysed by GPI inositol-deacylase: 108339580.
* C22966 <=> C22967. C22966 + H2O <=> C22967 + Unsaturated fatty acid (R13395, EC 3.1.1.-). Catalysed by post-GPI attachment to proteins factor 3: 108319538, 108332596, 108346042.
* Daidzin <=> Daidzein. Daidzin + H2O <=> Daidzein + beta-D-Glucose (R13051, EC 3.2.1.21). Catalysed by beta-glucosidase: 108326458, 108328189, 108336370, 108343393, 108343470, 108343916; beta-glucosidase: 108333040, 108333268, 108341163, 108343272, 108346114, 108346800, 108346809.
* Polyprenol <=> ditrans,polycis-Polyprenal. Polyprenol + NAD+ <=> ditrans,polycis-Polyprenal + NADH + H+ (R13402, EC 1.1.1.441). Catalysed by polyprenol dehydrogenase [NAD(P)H]: 108329937.
* Acyl-[acyl-carrier protein] + Malonyl-[acyl-carrier protein] <=> 3-Oxoacyl-[acyl-carrier protein] + CO2 + Acyl-carrier protein (R02768, EC 2.3.1.179). Catalysed by 3-oxoacyl-[acyl-carrier-protein] synthase II: 108319405, 108322896, 108326290, 108338276.

Other genes on the map:
* 108319878: cytochrome b-c1 complex subunit Rieske-4, mitochondrial [K00411; EC 7.1.1.8]
* 108346161: cytochrome b-c1 complex subunit Rieske-4, mitochondrial-like [K00411; EC 7.1.1.8]
* cob (15382798): apocytochrome b [K00412]
* 108329409: cytochrome c1-2, heme protein, mitochondrial [K00413]
* 108345823: cytochrome c1-2, heme protein, mitochondrial [K00413]
* 108341146: cytochrome b-c1 complex subunit 6-1, mitochondrial [K00416]
* 108319270: cytochrome b-c1 complex subunit 7-2, mitochondrial [K00417]
* 108328931: cytochrome b-c1 complex subunit 9, mitochondrial [K00419]
* 108320657: plasma membrane ATPase [K01535; EC 7.1.2.1]
* 108322175: plasma membrane ATPase 4 [K01535; EC 7.1.2.1]
* 108322294: ATPase 10, plasma membrane-type [K01535; EC 7.1.2.1]
* 108329507: ATPase 8, plasma membrane-type isoform X1 [K01535; EC 7.1.2.1]
* 108330170: ATPase 8, plasma membrane-type-like [K01535; EC 7.1.2.1]
* 108331532: plasma membrane ATPase 4 [K01535; EC 7.1.2.1]
* 108331543: plasma membrane ATPase 4 [K01535; EC 7.1.2.1]
* 108331554: ATPase 11, plasma membrane-type [K01535; EC 7.1.2.1]
* 108334337: ATPase 9, plasma membrane-type [K01535; EC 7.1.2.1]
* 108338125: plasma membrane ATPase 4 [K01535; EC 7.1.2.1]
* 108343680: plasma membrane ATPase [K01535; EC 7.1.2.1]
* 108344275: ATPase 11, plasma membrane-type [K01535; EC 7.1.2.1]
* 108345544: ATPase 11, plasma membrane-type [K01535; EC 7.1.2.1]
* 108346210: ATPase 11, plasma membrane-type [K01535; EC 7.1.2.1]
* atpI (15382694): ATP synthase CF0 subunit IV [K02108]
* 108332195: ATP synthase subunit b', chloroplastic [K02109]
* atpF (15382630): ATP synthase CF0 subunit I [K02109]
* atp8 (15382809): ATPase subunit 8 [K02109]
* atpH (15382631): ATP synthase CF0 subunit III [K02110]
* 108341369: ATP synthase subunit alpha, chloroplastic-like [K02111; EC 7.1.2.2, 7.2.2.1]
* atpA (15382629): ATP synthase CF1 alpha subunit [K02111; EC 7.1.2.2, 7.2.2.1]
* 128196795: ATP synthase subunit beta, chloroplastic [K02112; EC 7.1.2.2, 7.2.2.1]
* atpB (15382674): ATP synthase CF1 beta subunit [K02112; EC 7.1.2.2, 7.2.2.1]
* 108334693: ATP synthase delta chain, chloroplastic [K02113]
* 128196328: ATP synthase epsilon chain, chloroplastic-like [K02114]
* 128196797: ATP synthase epsilon chain, chloroplastic [K02114]
* atpE (15382627): ATP synthase CF1 epsilon subunit [K02114]
* 108321921: ATP synthase gamma chain, chloroplastic [K02115]
* 108343373: ATP synthase gamma chain, chloroplastic [K02115]
* atp6 (15382779): ATPase subunit 6 [K02126]
* 128195284: LOW QUALITY PROTEIN: ATP synthase subunit 9, mitochondrial [K02128]
* atp9-1 (15382787): ATPase subunit 9 [K02128]
* atp9 (15382811): ATPase subunit 9 [K02128]
* 128195810: ATP synthase subunit alpha, mitochondrial-like [K02132]
* atp1 (15382797): ATPase subunit 1 [K02132]
* 108322076: ATP synthase subunit beta, mitochondrial [K02133; EC 7.1.2.2]
* 108347667: ATP synthase subunit delta', mitochondrial [K02134]
* 108337329: ATP synthase subunit epsilon, mitochondrial [K02135]
* 108329846: ATP synthase subunit gamma, mitochondrial [K02136]
* 108334452: ATP synthase subunit O, mitochondrial [K02137]
* 108325939: ATP synthase subunit d, mitochondrial [K02138]
* 108334043: uncharacterized protein LOC108334043 [K02140]
* 108347548: uncharacterized protein LOC108347548 [K02140]
* 108347681: uncharacterized protein LOC108347681 [K02140]
* 108319170: V-type proton ATPase subunit H [K02144]
* 108320634: V-type proton ATPase catalytic subunit A [K02145; EC 7.1.2.2]
* 108329510: V-type proton ATPase subunit d2 [K02146]
* 108326188: V-type proton ATPase subunit B 1 [K02147]
* 108329299: V-type proton ATPase subunit B 2 [K02147]
* 108329386: V-type proton ATPase subunit C [K02148]
* 108343808: V-type proton ATPase subunit C [K02148]
* 108320610: V-type proton ATPase subunit D [K02149]
* 108324690: V-type proton ATPase subunit D [K02149]
* 108331528: V-type proton ATPase subunit E [K02150]
* 108331529: V-type proton ATPase subunit E [K02150]
* 108339468: V-type proton ATPase subunit E2 [K02150]
* 108346246: V-type proton ATPase subunit E [K02150]
* 108319087: V-type proton ATPase subunit F [K02151]
* 108328423: V-type proton ATPase subunit G [K02152]
* 108328866: V-type proton ATPase subunit G 1 [K02152]
* 108337412: V-type proton ATPase subunit e2 [K02153]
* 108341868: V-type proton ATPase subunit e1 [K02153]
* 108333207: V-type proton ATPase subunit a3 [K02154]
* 108334014: V-type proton ATPase subunit a1 isoform X1 [K02154]
* 108340440: V-type proton ATPase subunit a3 [K02154]
* 108340723: V-type proton ATPase subunit a1 isoform X1 [K02154]
* 108323787: V-type proton ATPase 16 kDa proteolipid subunit isoform X2 [K02155]
* 108332186: V-type proton ATPase 16 kDa proteolipid subunit [K02155]
* 108334619: V-type proton ATPase 16 kDa proteolipid subunit [K02155]
* 108338688: V-type proton ATPase 16 kDa proteolipid subunit [K02155]
* 108340832: V-type proton ATPase 16 kDa proteolipid subunit [K02155]
* cox1 (15382796): cytochrome c oxidase subunit 1 [K02256; EC 7.1.1.9]
* 108327043: cytochrome c oxidase assembly protein COX11, mitochondrial isoform X1 [K02258]
* 108345797: cytochrome c oxidase copper chaperone 1 [K02260]
* 108322296: cytochrome c oxidase subunit 2, mitochondrial [K02261]
* 108318943: LOW QUALITY PROTEIN: cytochrome c oxidase subunit 3 [K02262]
* cox3 (15382777): cytochrome c oxidase subunit 3 [K02262]
* 108320681: putative cytochrome c oxidase subunit 5b-like [K02265]
* 108333075: cytochrome c oxidase subunit 5b-2, mitochondrial-like [K02265]
* 108323188: cytochrome c oxidase subunit 6a, mitochondrial isoform X1 [K02266]
* 108321546: cytochrome c oxidase subunit 6b-2 isoform X2 [K02267]
* 108338731: cytochrome c oxidase subunit 6b-1 [K02267]
* 128193940: LOW QUALITY PROTEIN: cytochrome f-like [K02634]
* petA (15382633): cytochrome f [K02634]
* petB (15382665): cytochrome b6 [K02635]
* 128196640: cytochrome b6-f complex subunit 4 [K02637]
* petD (15382649): cytochrome b6/f complex subunit IV [K02637]
* 108341895: plastocyanin [K02638]
* 108320872: ferredoxin C 1, chloroplastic [K02639]
* 108324685: ferredoxin C 2, chloroplastic [K02639]
* 108324971: ferredoxin, root R-B1 [K02639]
* 108339594: uncharacterized protein LOC108339594 [K02639]
* 108341821: ferredoxin [K02639]
* 108342028: ferredoxin, leaf L-A [K02639]
* 108342331: ferredoxin, leaf L-A [K02639]
* petG (15382652): cytochrome b6/f complex subunit V [K02640]
* 108321289: ferredoxin--NADP reductase, leaf isozyme, chloroplastic [K02641; EC 1.18.1.2]
* 108332429: ferredoxin--NADP reductase, leaf isozyme, chloroplastic [K02641; EC 1.18.1.2]
* 108343296: ferredoxin--NADP reductase, root isozyme, chloroplastic isoform X1 [K02641; EC 1.18.1.2]
* 108324961: photosystem I reaction center subunit II, chloroplastic [K02692]
* 108323367: photosystem I reaction center subunit IV, chloroplastic [K02693]
* 108339577: photosystem I reaction center subunit IV A, chloroplastic [K02693]
* 108343904: photosystem I reaction center subunit III, chloroplastic [K02694]
* 108320502: photosystem I reaction center subunit VI-2, chloroplastic [K02695]
* 108333976: photosystem I reaction center subunit VI, chloroplastic [K02695]
* psaI (15382625): photosytem I subunit VIII [K02696]
* psaJ (15382729): photosystem I subunit IX [K02697]
* 108322634: photosystem I reaction center subunit psaK, chloroplastic [K02698]
* 108326940: photosystem I reaction center subunit XI, chloroplastic [K02699]
* 108334969: photosystem I reaction center subunit N, chloroplastic [K02701]
* psbB (15382634): photosystem II CP47 chloropholl apoprotein [K02704]
* psbC (15382736): photosystem II CP43 chlorophyll apoprotein [K02705]
* psbE (15382664): photosystem II cytochrome b559 alpha subunit [K02707]
* psbF (15382669): photosytem II cytochrome b559 beta subunit [K02708]
* psbH (15382671): photosystem II phosphoprotein [K02709]
* psbI (15382734): photosystem II protein I [K02710]
* psbJ (15382648): photosystem II protein J [K02711]
* psbK (15382666): photosytem II protein K [K02712]
* psbL (15382667): photosystem II protein L [K02713]
* psbM (15382711): photosystem II protein M [K02714]
* 108319174: oxygen-evolving enhancer protein 1, chloroplastic [K02716]
* 108336116: oxygen-evolving enhancer protein 1, chloroplastic [K02716]
* 108337051: oxygen-evolving enhancer protein 2, chloroplastic [K02717]
* 108337370: psbP-like protein 1, chloroplastic [K02717]
* 108343537: oxygen-evolving enhancer protein 2, chloroplastic [K02717]
* psbT (15382660): photosystem II protein T [K02718]
* 108325118: photosystem II reaction center W protein, chloroplastic [K02721]
* 108347980: photosystem II reaction center W protein, chloroplastic [K02721]
* 108329254: photosystem II core complex proteins psbY, chloroplastic [K02723]
* 108331157: photosystem II core complex proteins psbY, chloroplastic [K02723]
* psbZ (15382715): photosystem II proteinZ [K02724]
* 108333600: photosystem II 10 kDa polypeptide, chloroplastic [K03541]
* 108330814: photosystem II 22 kDa protein, chloroplastic [K03542]
* 108319298: V-type proton ATPase subunit c''2 [K03661]
* 108324905: V-type proton ATPase subunit c''2 isoform X3 [K03661]
* petN (15382670): cytochrome b6/f complex subunit VIII [K03689]
* 108330942: external alternative NAD(P)H-ubiquinone oxidoreductase B2, mitochondrial [K03885; EC 1.6.5.9]
* 108334436: internal alternative NAD(P)H-ubiquinone oxidoreductase A2, mitochondrial [K03885; EC 1.6.5.9]
* 108336197: internal alternative NAD(P)H-ubiquinone oxidoreductase A2, mitochondrial [K03885; EC 1.6.5.9]
* 108339033: external alternative NAD(P)H-ubiquinone oxidoreductase B3, mitochondrial-like [K03885; EC 1.6.5.9]
* 108340465: external alternative NAD(P)H-ubiquinone oxidoreductase B1, mitochondrial isoform X1 [K03885; EC 1.6.5.9]
* 108342023: external alternative NAD(P)H-ubiquinone oxidoreductase B2, mitochondrial isoform X1 [K03885; EC 1.6.5.9]
* 108343361: internal alternative NAD(P)H-ubiquinone oxidoreductase A1, mitochondrial [K03885; EC 1.6.5.9]
* 108330849: NADH dehydrogenase [ubiquinone] iron-sulfur protein 4, mitochondrial [K03937]
* 108329127: NADH dehydrogenase [ubiquinone] iron-sulfur protein 5-B [K03938]
* 108338985: NADH dehydrogenase [ubiquinone] iron-sulfur protein 6, mitochondrial [K03939]
* 108321315: NADH dehydrogenase [ubiquinone] 1 alpha subcomplex subunit 1 [K03945]
* 108330067: NADH dehydrogenase [ubiquinone] 1 alpha subcomplex subunit 2 [K03946]
* 108345950: probable NADH dehydrogenase [ubiquinone] 1 alpha subcomplex subunit 5, mitochondrial [K03949]
* 108340320: NADH dehydrogenase [ubiquinone] 1 alpha subcomplex subunit 6 [K03950]
* 108338227: NADH dehydrogenase [ubiquinone] 1 alpha subcomplex subunit 8-B [K03952]
* 108338575: NADH dehydrogenase [ubiquinone] 1 alpha subcomplex subunit 8-B [K03952]
* 108326554: NADH dehydrogenase [ubiquinone] 1 alpha subcomplex subunit 9, mitochondrial [K03953]
* 108327194: acyl carrier protein 2, mitochondrial [K03955]
* 108329295: acyl carrier protein 1, mitochondrial [K03955]
* 108342370: acyl carrier protein 3, mitochondrial [K03955]
* 108324332: NADH dehydrogenase [ubiquinone] 1 beta subcomplex subunit 7 [K03963]
* 108330036: NADH dehydrogenase [ubiquinone] 1 beta subcomplex subunit 9 [K03965]
* 108343891: NADH dehydrogenase [ubiquinone] 1 beta subcomplex subunit 10-B [K03966]
* 108345958: uncharacterized protein LOC108345958 [K05289]
* 108338947: GPI-anchor transamidase isoform X1 [K05290]
* 108329022: uncharacterized protein LOC108329022 [K05291]
* 108332147: uncharacterized protein LOC108332147 isoform X1 [K05292]
* 108327776: uncharacterized protein LOC108327776 isoform X1 [K05293]
* 108320934: cytochrome c [K08738]
* 108327800: cytochrome c [K08738]
* 108333610: photosynthetic NDH subunit of lumenal location 3, chloroplastic [K08901]
* 108335318: photosynthetic NDH subunit of lumenal location 2, chloroplastic [K08901]
* 108346874: oxygen-evolving enhancer protein 3-2, chloroplastic [K08901]
* 108333518: photosystem II repair protein PSB27-H1, chloroplastic [K08902]
* 108323223: photosystem II reaction center PSB28 protein, chloroplastic [K08903]
* 108325268: photosystem II reaction center PSB28 protein, chloroplastic [K08903]
* 108334068: photosystem I reaction center subunit V, chloroplastic [K08905]
* 108338939: cytochrome c6, chloroplastic isoform X1 [K08906]
* 108343774: chlorophyll a-b binding protein 6A, chloroplastic [K08907]
* 108322305: chlorophyll a-b binding protein 7, chloroplastic [K08908]
* 108331146: photosystem I chlorophyll a/b-binding protein 6, chloroplastic [K08908]
* 108347462: chlorophyll a-b binding protein 7, chloroplastic [K08908]
* 108337956: chlorophyll a-b binding protein 8, chloroplastic [K08909]
* 108330678: chlorophyll a-b binding protein P4, chloroplastic [K08910]
* 108343125: photosystem I chlorophyll a/b-binding protein 5, chloroplastic [K08911]
* 108319415: chlorophyll a-b binding protein 3, chloroplastic [K08912]
* 108335068: chlorophyll a-b binding protein of LHCII type 1 [K08912]
* 108343722: chlorophyll a-b binding protein of LHCII type 1-like [K08912]
* 108343733: chlorophyll a-b binding protein of LHCII type 1 [K08912]
* 108344684: chlorophyll a-b binding protein of LHCII type 1 [K08912]
* 108345872: chlorophyll a-b binding protein of LHCII type 1 [K08912]
* 108338432: chlorophyll a-b binding protein 215, chloroplastic [K08913]
* 108333950: chlorophyll a-b binding protein 13, chloroplastic [K08914]
* 108340483: chlorophyll a-b binding protein 13, chloroplastic [K08914]
* 108328079: chlorophyll a-b binding protein CP29.3, chloroplastic [K08915]
* 108347630: chlorophyll a-b binding protein CP29.2, chloroplastic [K08915]
* 108346034: chlorophyll a-b binding protein CP26, chloroplastic [K08916]
* 108319856: chlorophyll a-b binding protein CP24 10A, chloroplastic [K08917]
* 108343077: chlorophyll a-b binding protein CP24 10A, chloroplastic [K08917]
* 108323476: omega-6 fatty acid desaturase, endoplasmic reticulum isozyme 2 [K10256; EC 1.14.19.6, 1.14.19.22]
* 108325188: omega-6 fatty acid desaturase, endoplasmic reticulum isozyme 2 [K10256; EC 1.14.19.6, 1.14.19.22]
* 108325364: omega-6 fatty acid desaturase, endoplasmic reticulum isozyme 1 [K10256; EC 1.14.19.6, 1.14.19.22]
* 108320837: probable NADH dehydrogenase [ubiquinone] 1 alpha subcomplex subunit 12 [K11352]
* 108324283: NADH dehydrogenase [ubiquinone] 1 alpha subcomplex subunit 13-A [K11353]
* 108337426: chlorophyll a-b binding protein 7, chloroplastic isoform X1 [K14172]
* 108339792: photosystem I subunit O [K14332]
* 108324168: alpha-(1,4)-fucosyltransferase [K14412; EC 2.4.1.65]
* 108335982: beta-1,3-galactosyltransferase GALT1 [K14413; EC 2.4.1.-]
* 108323913: probable isoprenylcysteine alpha-carbonyl methylesterase ICMEL2 [K15889; EC 3.1.1.-]
* 108345945: isoprenylcysteine alpha-carbonyl methylesterase ICME [K15889; EC 3.1.1.-]
* 108326470: membrane-bound O-acyltransferase gup1 isoform X1 [K25162]
* 108334085: membrane-bound O-acyltransferase gup1 isoform X2 [K25162]

This pathway is Metabolic pathways - Vigna angularis (adzuki bean).
KEGG pathway var01100

Modules complete in this genome:
* Lysine biosynthesis, DAP aminotransferase pathway, aspartate => lysine (M00527)
* Tocopherol/tocotorienol biosynthesis, homogentisate + phytyl/geranylgeranyl-PP => tocopherol/tocotorienol (M00112)
* Jasmonic acid biosynthesis (M00113)
* Valine/isoleucine biosynthesis, pyruvate => valine / 2-oxobutanoate => isoleucine (M00019)
* Serine biosynthesis, glycerate-3P => serine (M00020)
* Cysteine biosynthesis, serine => cysteine (M00021)
* Shikimate pathway, phosphoenolpyruvate + erythrose-4P => chorismate (M00022)
* Tryptophan biosynthesis, chorismate => tryptophan (M00023)
* GABA (gamma-Aminobutyrate) shunt (M00027)
* Riboflavin biosynthesis, plants and bacteria, GTP => riboflavin/FMN/FAD (M00125)
* Tetrahydrofolate biosynthesis, GTP => THF (M00126)
* Ethylene biosynthesis, methionine => ethylene (M00368)
* C10-C20 isoprenoid biosynthesis, bacteria (M00364)
* C10-C20 isoprenoid biosynthesis, plants (M00366)
* Histidine biosynthesis, PRPP => histidine (M00026)
* Ornithine biosynthesis, glutamate => ornithine (M00028)
* Pyrimidine degradation, uracil => beta-alanine, thymine => 3-aminoisobutanoate (M00046)
* De novo purine biosynthesis, PRPP + glutamine => IMP (M00048)
* Adenine ribonucleotide biosynthesis, IMP => ADP,ATP (M00049)
* Guanine ribonucleotide biosynthesis, IMP => GDP,GTP (M00050)
* Pyrimidine ribonucleotide biosynthesis, UMP => UDP/UTP,CDP/CTP (M00052)
* Inositol phosphate metabolism, Ins(1,3,4)P3 => phytate (M00132)
* Polyamine biosynthesis, arginine => ornithine => putrescine (M00134)
* Deoxyribonucleotide biosynthesis, ADP/GDP/CDP/UDP => dATP/dGTP/dCTP/dUTP (M00053)
* Methionine salvage pathway (M00034)
* Leucine degradation, leucine => acetoacetate + acetyl-CoA (M00036)
* Tyrosine biosynthesis, chorismate => arogenate => tyrosine (M00040)
* beta-Oxidation, acyl-CoA synthesis (M00086)
* Flavanone biosynthesis, phenylalanine => naringenin (M00137)
* Flavonoid biosynthesis, naringenin => pelargonidin (M00138)
* Monolignol biosynthesis, phenylalanine/tyrosine => monolignol (M00039)
* Tyrosine degradation, tyrosine => homogentisate (M00044)
* NADH dehydrogenase (ubiquinone) Fe-S protein/flavoprotein complex, mitochondria (M00143)
* Succinate dehydrogenase (ubiquinone) (M00148)
* Citrate cycle, first carbon oxidation, oxaloacetate => 2-oxoglutarate (M00010)
* Citrate cycle, second carbon oxidation, 2-oxoglutarate => oxaloacetate (M00011)
* Glyoxylate cycle (M00012)
* Glycolysis, core module involving three-carbon compounds (M00002)
* Gluconeogenesis, oxaloacetate => fructose-6P (M00003)
* Pentose phosphate pathway (Pentose phosphate cycle) (M00004)
* PRPP biosynthesis, ribose-5P => PRPP (M00005)
* Pentose phosphate pathway, oxidative phase, glucose-6P => ribulose-5P (M00006)
* Glycolysis (Embden-Meyerhof pathway), glucose => pyruvate (M00001)
* Abscisic acid biosynthesis, plants, 9'-cis-neoxanthin/9-cis-violaxanthin => abscisic acid (M00372)
* Ascorbate biosynthesis, plants, fructose-6P => ascorbate (M00114)
* NAD biosynthesis, aspartate => quinolinate => NAD (M00115)
* Glutathione biosynthesis, glutamate => glutathione (M00118)
* Fatty acid elongation in endoplasmic reticulum (M00415)
* Pentose phosphate pathway, non-oxidative phase, fructose-6P => ribose-5P (M00007)
* Citrate cycle (TCA cycle, Krebs cycle) (M00009)
* Proline biosynthesis, glutamate => proline (M00015)
* Methionine biosynthesis, aspartate => homoserine => methionine (M00017)
* Threonine biosynthesis, aspartate => homoserine => threonine (M00018)
* Heme biosynthesis, plants and bacteria, glutamate => heme (M00121)
* Biotin biosynthesis, pimeloyl-ACP/CoA => biotin (M00123)
* C5 isoprenoid biosynthesis, mevalonate pathway (M00095)
* C5 isoprenoid biosynthesis, non-mevalonate pathway (M00096)
* Lycopene biosynthesis, geranylgeranyl-PP => lycopene (M00097)
* Acylglycerol degradation (M00098)
* Sphingosine biosynthesis (M00099)
* Sphingosine degradation (M00100)
* C4-dicarboxylic acid cycle, phosphoenolpyruvate carboxykinase type (M00170)
* C4-dicarboxylic acid cycle, NAD - malic enzyme type (M00171)
* C4-dicarboxylic acid cycle, NADP - malic enzyme type (M00172)
* Cytochrome bc1 complex respiratory unit (M00151)
* UDP-Glc biosynthesis, Glc => UDP-Glc (M00549)
* Betaine biosynthesis, choline => betaine (M00555)
* Glycine cleavage system (M00621)
* Assimilatory nitrate reduction, nitrate => ammonia (M00531)
* Photorespiration (M00532)
* N-glycosylation by oligosaccharyltransferase (M00072)
* N-glycan precursor trimming (M00073)
* Isoleucine biosynthesis, threonine => 2-oxobutanoate => isoleucine (M00570)
* F-type ATPase, prokaryotes and chloroplasts (M00157)
* Leucine biosynthesis, 2-oxoisovalerate => 2-oxoisocaproate (M00432)
* Pectin degradation (M00081)
* Fatty acid biosynthesis, initiation (M00082)
* Fatty acid biosynthesis, elongation (M00083)
* Photosystem II (M00161)
* CAM (Crassulacean acid metabolism), dark (M00168)
* Pyruvate oxidation, pyruvate => acetyl-CoA (M00307)
* beta-Oxidation (M00087)
* Triacylglycerol biosynthesis (M00089)
* Phosphatidylethanolamine (PE) biosynthesis, ethanolamine => PE (M00092)
* Ceramide biosynthesis (M00094)
* Photosystem I (M00163)
* Reductive pentose phosphate cycle (Calvin cycle) (M00165)
* CAM (Crassulacean acid metabolism), light (M00169)
* Arginine biosynthesis, ornithine => arginine (M00844)
* Glycogen biosynthesis, glucose-1P => glycogen/starch (M00854)
* Lipoic acid biosynthesis, plants and bacteria, octanoyl-ACP => dihydrolipoyl-E2/H (M00881)
* Lipoic acid biosynthesis, eukaryotes, octanoyl-ACP => dihydrolipoyl-H (M00882)
* Molybdenum cofactor biosynthesis, GTP => molybdenum cofactor (M00880)
* UDP-GlcNAc biosynthesis, eukaryotes, Fru-6P => UDP-GlcNAc (M00892)
* Phenylalanine biosynthesis, chorismate => arogenate => phenylalanine (M00910)
* Pyrimidine deoxyribonucleotide biosynthesis, UDP => dTTP (M00938)
* Gibberellin A12 biosynthesis, plants, GAPP => GA12 (M00927)
* Flavanone biosynthesis, p-coumaroyl-CoA => liquiritigenin (M00940)
* Proline degradation, proline => glutamate (M00970)
* Proline metabolism (M00972)
* Phytosterol biosynthesis, squalene 2,3-epoxide => campesterol/sitosterol (M00917)
* Phylloquinone biosynthesis, chorismate (+ phytyl-PP) => phylloquinol (M00932)
* Plastoquinone biosynthesis, homogentisate + solanesyl-PP => plastoquinol (M00933)
* Pyridoxal phosphate biosynthesis, R5P + glyceraldehyde-3P + glutamine => pyridoxal-P (M00916)
* Thiamine biosynthesis, plants, AIR (+ NAD+) => TMP/thiamine/TPP (M00897)
* Thiamine salvage pathway, HMP/HET => TMP (M00899)
* Isoflavone biosynthesis, liquiritigenin/naringenin => daidzein/genistein (M00941)
* Pterocarpan biosynthesis, daidzein => medicarpin (M00942)
* Gibberellin A4/A1 biosynthesis, plants, GA12/GA53 => GA4/GA1 (M00928)
* UDP-L-Ara biosynthesis, L-Ala => UDP-L-Ala (M00998)
* GDP-L-Fuc biosynthesis, GDP-Man => GDP-L-Fuc (M01016)
* UDP-Xyl/L-Ara biosynthesis, UDP-Glc => UDP-Xyl => UDP-L-Ala (M00997)
* Lutein biosynthesis, plants, lycopene => lutein (M01040)
* UDP-GlcA/GalA biosynthesis, UDP-Glc => UDP-GlcA => UDP-GalA (M00999)
* Sulfoquinovosyldiacylglycerol (SQDG) biosynthesis, glucose-1P => SQDG (M01048)
* UDP-L-Rha biosynthesis, UDP-Glc => UDP-L-Rha (M01021)
* UDP-GlcA biosynthesis, myo-inositol => GlcA => UDP-GlcA (M00994)
* Xanthophyll cycle (M01046)
* UDP-GlcNAc biosynthesis, GlcNAc => UDP-GlcNAc (M01003)
* GDP-Man biosynthesis, Man => GDP-Man (M01015)
* Assimilatory sulfate reduction, plants, sulfate => H2S (M00987)
* Zeaxanthin biosynthesis, lycopene => beta-carotene => zeaxanthin (M01045)
* GDP-L-Fuc biosynthesis, L-Fuc => GDP-L-Fuc (M01001)
* GDP-Man biosynthesis, Fru-6P => GDP-Man (M01000)
